777.26 (emmamglass/PATHGENN), a genome-scale metabolic model of Coxiella burnetii: subsystems with one or two reactions
The model file names no subsystems; reactions are grouped by the subsystem or pathway that their identifiers have in BiGG, VMH, KEGG or MetaCyc, so a group may be only a fragment of its pathway.
Gene identifiers with a prefix, such as cbu:CBU_0463, appear to be sequence matches in KEGG and can belong to other species.

- Pyruvate + NAD + CoA <-> NADH + CO2 + Acetyl-CoA in the cytosol. Pyruvate Dehydrogenase (EC 1.2.1.-, 1.2.1.M10, 1.2.4.1), encoded by cbu:CBU_0463 or cbu:CBU_0639 or cbu:CBU_0638 or cbs:COXBURSA331_A0804 or cbu:CBU_0693 or cbu:CBU_0640 or cbs:COXBURSA331_A0570 or cbu:CBU_0461 or cbu:CBU_0692.
Subsystem: pyruvate fermentation to acetate and lactate I

- 2-Oxoglutarate + NAD + CoA <-> Succinyl-CoA + NADH + CO2 in the cytosol. 2-Oxoglutarate dehydrogenase complex (EC 1.2.1.M9, 1.2.4.2, 1.8.1.4), encoded by cbu:CBU_0463 or cbs:COXBURSA331_A1558 or cbu:CBU_1399.
Subsystem: superpathway of cytosolic glycolysis (plants), pyruvate dehydrogenase and TCA cycle

- HMG-CoA -> Acetoacetate + Acetyl-CoA in the cytosol. Hydroxymethylglutaryl Coenzyme A Lyase (EC 4.1.3.4), encoded by cbu:CBU_0520.
Subsystem: Synthesis and degradation of ketone bodies

- ribose-5-phosphate + Aminofructose 6-phosphate <-> Iminoerythrose 4-phosphate + Sedoheptulose7-phosphate in the cytosol. 1-deoxy-1-imino-D-erythrose 4-phosphate synthase (EC 2.2.1.1), encoded by cbs:COXBURSA331_A1981.
Subsystem: Biosynthesis of ansamycins

- D-fructose-6-phosphate + Glyceraldehyde3-phosphate <-> D-Erythrose4-phosphate + D-Xylulose5-phosphate in the cytosol. Transketolase, Putative (EC 2.2.1.1), encoded by cbs:COXBURSA331_A1981.
- Glycerone-phosphate + D-Erythrose4-phosphate <-> Sedoheptulose 1,7-bisphosphate in the cytosol. Sedoheptulose 1,7-Bisphosphate D-Glyceraldehyde-3-Phosphate-Lyase (EC 4.1.2.-, 4.1.2.13), encoded by cbu:CBU_1778.
Subsystem: Carbon fixation in photosynthetic organisms

- Acrylamide + H2O -> Acrylate + NH3 in the cytosol. Acrylamidase (EC 3.5.1.4), encoded by lagg:B0E33_10030.
Subsystem: Styrene degradation

- Apoprotein + Octanoyl-ACP <-> Protein N6-(octanoyl)lysine + H+ + ACP in the cytosol. octanoyl-[acp]:protein N6-octanoyltransferase (EC 2.3.1.181), encoded by cbs:COXBURSA331_A1413.
Subsystem: Lipoic acid metabolism

- beta-Carotene + O2 -> 2 Retinal in the cytosol. Beta-Carotene 15,15'-Monooxygenase (EC 1.13.11.63, 1.14.99.36), encoded by fbt:D770_15435.
- Retinol + NAD <-> NADH + H+ + Retinal in the cytosol. Retinol Dehydrogenase (EC 1.1.1.1, 1.1.1.105), encoded by jar:G7057_08870 or btm:MC28_2655.
Subsystem: Retinol metabolism

- Pyridoxamine phosphate + dTDP 1-ester with (6R)-5,6-dihydro-4-hydroxy-6-methyl-5-oxo-2H-pyran <-> Pyridoxal phosphate + dTDP-3-amino-2,3,6-trideoxy-D-threo-hexopyranos-4-ulose in the cytosol. rxn04480, encoded by aoz:HUE56_00815.
Subsystem: Biosynthesis of vancomycin group antibiotics

- dTDP-3-oxo-4,6-dideoxy-D-glucose + L-Glutamate <-> dTDP-3-amino-3,4,6-trideoxy-D-glucose + 2-Oxoglutarate in the cytosol. Dtdp-3-Amino-3,4,6-Trideoxy-D-Glucose:2-Oxoglutarate Aminotransferase (EC 2.6.1.-), encoded by aoz:HUE56_00815 or ahg:AHOG_15460.
Subsystem: Polyketide sugar unit biosynthesis

- Selenide + O-Acetyl-L-serine <-> Selenocysteine + Acetate in the cytosol. O3-Acetyl-L-serine acetate-lyase (adding hydrogen sulfide) (EC 2.5.1.47), encoded by cbs:COXBURSA331_A0059 or salo:EF888_15515.
Subsystem: superpathway of seleno-compound metabolism

- (2-Naphthyl)methanol + NAD <-> 2-Naphthaldehyde + NADH + H+ in the cytosol. Alcohol:Nad+ Oxidoreductase (EC 1.1.1.1), encoded by jar:G7057_08870 or btm:MC28_2655.
- 1-Naphthalenemethanol + NAD <-> 1-Naphthaldehyde + NADH + H+ in the cytosol. 1-Hydroxymethylnaphthalene:Nad+ Oxidoreductase (EC 1.1.1.1), encoded by jar:G7057_08870 or btm:MC28_2655.
Subsystem: Naphthalene degradation

- 3,4-Dihydroxymandelaldehyde + NADH + H+ <-> 3,4-Dihydroxyphenylethyleneglycol + NAD in the cytosol. 3,4-Dihydroxyphenylglycolaldehyde Reductase (EC 1.1.1.1), encoded by jar:G7057_08870 or btm:MC28_2655.
Subsystem: Tyrosine metabolism

- ATP + Glycerol <-> Glycerol-3-phosphate + ADP + H+ in the cytosol. ATP:glycerol 3-phosphotransferase (EC 2.7.1.30), encoded by cbs:COXBURSA331_A1011.
Subsystem: Glycerolipid metabolism

- Glu-tRNA(Gln) + H2O + ATP + L-Glutamine <-> Gln-tRNA(Gln) + ADP + Phosphate + L-Glutamate + H+ in the cytosol. Glu-Trna(Gln):L-Glutamine Amido-Ligase(Adp-Forming) (EC 6.3.5.7), encoded by cbu:CBU_1474 or cbs:COXBURSA331_A1651 or cbu:CBU_1473.
- Asn-tRNA(Asn) + ADP + Phosphate + L-Glutamate + 2 H+ <-> Asp-tRNA(Asn) + H2O + ATP + L-Glutamine in the cytosol. Asp-tRNA(Asn):L-glutamine amido-ligase (ADP-forming) (EC 6.3.5.6), encoded by cbu:CBU_1474 or cbs:COXBURSA331_A1651 or cbu:CBU_1473.
Subsystem: Aminoacyl-tRNA biosynthesis

- L-Arabinono-1,4-lactone + H2O <-> L-Arabinonate + H+ in the cytosol. L-Arabinono-1,4-lactone lactonohydrolase (EC 3.1.1.15), encoded by pstg:E8M01_23925.
Subsystem: Ascorbate and aldarate metabolism

- 2-Pyrone-4,6-dicarboxylate + H2O <-> 4-Carboxy-2-hydroxyhexa-2,4-dienedioate + H+ in the cytosol. 2-Pyrone-4,6-dicarboxylate lactonohydrolase (EC 3.1.1.57), encoded by nax:HC341_04190.
- 3-Hydroxypimelyl-CoA + NAD <-> 3-Ketopimelyl-CoA + NADH + H+ in the cytosol. 3-hydroxypimeloyl-CoA:NAD+ oxidoreductase (EC 1.1.1.259), encoded by cbu:CBU_0576.
Subsystem: Benzoate degradation

- Isochorismate -> SALC + Pyruvate in the cytosol. Isochorismate Pyruvate-Lyase (Salicylate-Forming) (EC 4.2.99.21), encoded by cbs:COXBURSA331_A0015.
Subsystem: Biosynthesis of siderophore group nonribosomal peptides

- Dolichyl phosphate + H+ + GDP-mannose <-> Dolichyl phosphate D-mannose + GDP in the cytosol. GDPmannose:dolichyl-phosphate O-beta-D-mannosyltransferase (EC 2.4.1.83), encoded by cbs:COXBURSA331_A0808 or xbc:ELE36_04495 or mba:Mbar_A1132 or amo:Anamo_1881.
Subsystem: N-Glycan biosynthesis

- D-Ribulose5-phosphate <-> D-Arabinose5-phosphate in the cytosol. D-Arabinose-5-Phosphate Aldose-Ketose-Isomerase (EC 5.3.1.13), encoded by cbu:CBU_0750.
Subsystem: superpathway of (Kdo)2-lipid A biosynthesis

- Butirosin B <-> Butirosin A in the cytosol. R08911 (EC 5.1.3.-), encoded by ag:BAE07070.
Subsystem: Butirosin and neomycin biosynthesis

- 5-Hydroxyferuloyl-CoA + S-Adenosyl-L-methionine <-> Sinapoyl-CoA + S-Adenosyl-homocysteine + H+ in the cytosol. S-Adenosyl-L-Methionine:Caffeoyl-Coa 3-O-Methyltransferase (EC 2.1.1.104), encoded by npu:Npun_R3683.
- beta-D-Glucosyl-2-coumarinate + H2O <-> 2-Coumarinate + beta-D-Glucose in the cytosol. Beta-D-Glucosyl-2-Coumarinate Glucohydrolase (EC 3.2.1.21), encoded by lxy:O159_27230.
Subsystem: Phenylpropanoid biosynthesis

- UDP-N-acetylglucosamine + Undecaprenylphosphate <-> Undecaprenyl diphospho N-acetyl-glucosamine + UMP in the cytosol. Udp-N-Acetyl-D-Glucosamine:Undecaprenyl-Phosphate N-Acetyl-D-Glucosamine Phosphotransferase (EC 2.7.8.33), encoded by cey:CleRT_07530 or gur:Gura_3046.
Subsystem: enterobacterial common antigen biosynthesis

- L-Isoleucine + H2O + NAD <-> 3MOP + NADH + NH3 + H+ in the cytosol. L-Isoleucine:NAD+ oxidoreductase(deaminating) (EC 1.4.1.9), encoded by cbs:COXBURSA331_A0755.
Subsystem: Valine, leucine and isoleucine biosynthesis

- Carbamate + ATP <-> ADP + Carbamoylphosphate in the cytosol. ATP:carbamate phosphotransferase (EC 2.7.2.2), encoded by haxi:HAALTHF_04080n or cbs:COXBURSA331_A1431 or cbu:CBU_1281.
- N2 + 16 H2O + 16 ATP + 8 Reducedferredoxin <-> 16 ADP + 16 Phosphate + 2 NH3 + 6 H+ + 8 Oxidizedferredoxin + H2 in the cytosol. reduced ferredoxin:dinitrogen oxidoreductase (ATP-hydrolysing) (EC 1.18.6.1), encoded by dhd:Dhaf_1815.
Subsystem: Nitrogen metabolism

- (2S)-2-hydroxy-2-methyl-3-oxobutanoate + H+ -> (-)-acetoin + CO2 in the cytosol. (S)-2-Hydroxy-2-Methyl-3-Oxobutanoate Carboxy-Lyase (EC 4.1.1.5), encoded by cbg:CbuG_0905.
- ATP + CoA + Acetoacetate -> PPi + AMP + H+ + Acetoacetyl-CoA in the cytosol. Acetoacetate:CoA ligase (AMP-forming) (EC 6.2.1.16), encoded by cbs:COXBURSA331_A1185.
Subsystem: Butanoate metabolism

- Molybdopterin + ATP <-> 5'-O-{[({[(5aR,8R,9aR)-2-amino-4-oxo-6-sulfanyl-7-sulfido-3,5,5a,8,9a,10-hexahydro-4H-pyrano[3,2-g]pteridin-8-yl]methoxy}phosphinato)oxy]phosphinato}adenosine + PPi in the cytosol. ATP:molybdopterin adenylyltransferase (EC 2.7.7.75), encoded by bbay:A4V04_07180.
- Molybdate + 5'-O-{[({[(5aR,8R,9aR)-2-amino-4-oxo-6-sulfanyl-7-sulfido-3,5,5a,8,9a,10-hexahydro-4H-pyrano[3,2-g]pteridin-8-yl]methoxy}phosphinato)oxy]phosphinato}adenosine + H+ <-> Mo-molybdopterin + H2O + AMP in the cytosol. Adenylyl-Molybdopterin:Molybdate Molybdate Transferase (Amp-Forming) (EC 2.10.1.1), encoded by aai:AARI_04680 or lxl:KDY119_02433.
Subsystem: molybdenum cofactor biosynthesis

- 5-Methylthioadenosine + H2O + H+ <-> 5'-Deoxy-5'-methylthioinosine + NH3 in the cytosol. S-Methyl-5'-Thioadenosine Amidohydrolase (EC 3.5.4.31), encoded by cbu:CBU_0521.
Subsystem: S-methyl-5'-thioadenosine degradation III

- H+ + H2CO3 <-> H2O + CO2 in the cytosol. Carbonic acid hydro-lyase (EC 4.2.1.1), encoded by cbu:CBU_0139.
Subsystem: cyanate degradation

- dTDP-beta-D-mycarose + Premithramycin A2' <-> Premithramycin A3 + dTDP in the cytosol. rxn04550 (EC 2.4.1.-), encoded by ag:CAK50784.
Subsystem: Biosynthesis of type II polyketide products

- CMP-KDO + kdo2-lipid iva <-> Kdo3-lipid IVA + CMP + H+ in the cytosol. Cmp-3-Deoxy-D-Manno-Oct-2-Ulosonate:(Kdo)2-Lipid Iva 3-Deoxy-D-Manno-Oct-2-Ulosonate Transferase [(2->8) Glycosidic Bond-Forming] (EC 2.4.99.14), encoded by hor:Hore_18890 or hhl:Halha_2401 or cbu:CBU_0063.
Subsystem: Kdo transfer to lipid IVA III (Chlamydia)

- S-Sulfanylglutathione + H2O + O2 -> GSH + H+ + Sulfite in the cytosol. S-sulfanylglutathione:oxygen oxidoreductase (EC 1.13.11.18), encoded by aii:E4K63_05740.
Subsystem: sulfide oxidation III (persulfide dioxygenase)

- 5-Fluoromuconolactone + H2O <-> F- + 2 H+ + Maleylacetate in the cytosol. 5-fluoromuconolactone lactonohydrolase (EC 3.1.1.45), encoded by aba:Acid345_2787.
- 4-Fluoromuconolactone + H2O <-> 2 H+ + F- + Maleylacetate in the cytosol. 4-fluoromuconolactone lactonohydrolase (EC 3.1.1.45), encoded by aba:Acid345_2787.
Subsystem: Fluorobenzoate degradation

- 2-Chloro-5-methyl-cis-dienelactone + H2O <-> 2-Chloro-5-methylmaleylacetate + H+ in the cytosol. Dienelactone Hydrolase (EC 3.1.1.45), encoded by aba:Acid345_2787.
- 3-Chloro-2-methylmaleylacetate + H+ -> 3-Chloro-2-methyldienelactone + H2O in the cytosol. Dienelactone Hydrolase (EC 3.1.1.45), encoded by aba:Acid345_2787.
Subsystem: Toluene degradation

- cis-2-Methyl-5-isopropylhexa-2,5-dienoyl-CoA + H2O <-> 3-Hydroxy-2,6-dimethyl-5-methylene-heptanoyl-CoA in the cytosol. cis-2-Methyl-5-isopropylhexa-2,5-dienoyl-CoA hydro-lyase (EC 4.2.1.17), encoded by tmc:LMI_2021 or cbu:CBU_0576.
- trans-2-Methyl-5-isopropylhexa-2,5-dienoyl-CoA + H2O <-> 3-Hydroxy-2,6-dimethyl-5-methylene-heptanoyl-CoA in the cytosol. trans-2-Methyl-5-isopropylhexa-2,5-dienoyl-CoA hydro-lyase (EC 4.2.1.17), encoded by tmc:LMI_2021 or cbu:CBU_0576.
Subsystem: Limonene and pinene degradation

- 3-Hydroxybutanoyl-CoA <-> H2O + Crotonyl-CoA in the cytosol. Atech2 (EC 4.2.1.119, 4.2.1.17, 4.2.1.55), encoded by tmc:LMI_2021.
Subsystem: unsaturated, even numbered fatty acid beta-oxidation

- 6 L-methylmalonyl-CoA + 6 NADPH + 13 H+ + Malonyl-CoA -> 8,8a-Deoxyoleandolide + H2O + 6 NADP + 7 CoA + 7 CO2 in the cytosol. R06453, encoded by ag:AAF82408.
Subsystem: Biosynthesis of 12-, 14- and 16-membered macrolides

- Glycerone + Phosphoenolpyruvate -> Pyruvate + Glycerone-phosphate in the cytosol. Phosphoenolpyruvate:glycerone phosphotransferase (EC 2.7.1.121), encoded by arca:HC352_05765.
Subsystem: glycerol degradation V

- ATP + CoA + Propionate -> PPi + AMP + H+ + Propionyl-CoA in the cytosol. Propionate--Coa Ligase (EC 6.2.1.1, 6.2.1.17), encoded by pob:LPB03_14130.
Subsystem: beta-alanine biosynthesis II

- Sulfatide + H2O <-> Cerebroside + Sulfate + H+ in the cytosol. Sulfatide sulfohydrolase (EC 3.1.6.1, 3.1.6.8), encoded by meku:HUW50_24125.
Subsystem: Sphingolipid metabolism

- Estrone 3-sulfate + H2O -> Estrone + Sulfate + H+ in the cytosol. Estrone 3-sulfate sulfohydrolase (EC 3.1.6.1, 3.1.6.2), encoded by meku:HUW50_24125.
Subsystem: Steroid hormone biosynthesis

- GM2 + H2O <-> N-Acetyl-beta-D-galactosamine + GM3 in the cytosol. N-Acetyl-D-galactosaminyl-(N-acetylneuraminyl)-D-galactosyl-D- glucosylceramide N-acetylhexosaminohydrolase (EC 3.2.1.52), encoded by gdj:Gdia_1396.
Subsystem: Glycosphingolipid biosynthesis - ganglio series

- H2O + (R)-Prunasin <-> Mandelonitrile + ALPHA-D-GLUCOSE in the cytosol. (R)-Prunasin beta-D-glucohydrolase (EC 3.2.1.118), encoded by lxy:O159_27230.
- (R)-Prunasin + ALPHA-D-GLUCOSE <-> (R)-Amygdalin + H2O in the cytosol. amygdalin beta-glucosidase (EC 3.2.1.117), encoded by lxy:O159_27230.
Subsystem: Cyanoamino acid metabolism

- H2O + 3 ATP + L-Cysteine + L-Valine + L-2-Aminoadipate -> ACV + 3 PPi + 3 AMP + 6 H+ in the cytosol. N-(5-Amino-5-Carboxypentanoyl)-L-Cysteinyl-D-Valine Synthase (EC 6.3.2.26), encoded by psuu:Psuf_059700.
Subsystem: Penicillin and cephalosporin biosynthesis

- NAD + CoA + 4MOP -> Isovaleryl-CoA + NADH + CO2 in the cytosol. 4-Methyl-2-Oxopentanoate:Nad+ Oxidoreductase (Coa-Mehtylpropanoylating) (EC 1.2.1.25), no gene assigned.
Subsystem: L-leucine degradation I

- 2-carboxylate-4-methyl-5-beta-(ethyl adenosine 5-diphosphate) thiazole + H2O -> CO2 + AMP + H+ + 4-Methyl-5--2-phosphoethyl-thiazole in the cytosol. Rxnqt-4301.C, no gene assigned.
Subsystem: thiazole biosynthesis III (eukaryotes)

- 2 Fe2+ [extracellular] -> 2 Fe2+ [cytosol]. RXN-9458.ce, no gene assigned.
Subsystem: iron reduction and absorption

- NAD + Glycine + H2S -> 3 H2O + H+ + Nicotinamide + 2-carboxylate-4-methyl-5-beta-(ethyl adenosine 5-diphosphate) thiazole in the cytosol. rxn45535_c (EC 2.4.2.59), no gene assigned.
Subsystem: thiazole component of thiamine diphosphate biosynthesis IV

- Malonyl-acyl-carrierprotein- -> CO2 + Acetyl-ACP in the cytosol. Malonyl-[Acyl-Carrier-Protein] Carboxy-Lyase (EC 2.3.1.-, 2.3.1.41, 4.1.1.-), no gene assigned.
Subsystem: superpathway of fatty acid biosynthesis initiation (E. coli)

- L-Alanine [extracellular] -> L-Alanine [cytosol]. L-alanine transport via diffusion (extracellular to periplasm), no gene assigned.
Subsystem: C4 photosynthetic carbon assimilation cycle, NAD-ME type

- H2O + 2 H+ + Citrulline -> CO2 + NH3 + Ornithine in the cytosol. L-Citrulline N5-carbamoyldihydrolase (EC 3.5.1.20), no gene assigned.
Subsystem: L-proline biosynthesis II (from arginine)